Thiamine metabolism in Escherichia coli EC1850
Subsystem of AGORA2 Escherichia coli EC1850, a genome-scale metabolic model of Escherichia coli EC1850, version 2.01. It holds 15 reactions and 22 genes.

1. 4-amino-5-hydroxymethyl-2-methylpyrimidine synthetase (AHMMPS)
   5-amino-1-(5-phospho-D-ribosyl)imidazole + H2O -> 4-Amino-5-hydroxymethyl-2-methylpyrimidine + glycolaldehyde + 0.5 O2 + phosphate  (cytosol)
   Genes: BB97_RS01690

2. hydroxymethylpyrimidine kinase (ATP) (HMPK1), EC 2.7.1.49
   4-Amino-5-hydroxymethyl-2-methylpyrimidine + ATP -> 4-Amino-2-methyl-5-phosphomethylpyrimidine + ADP + H+  (cytosol)
   Genes: BB97_RS11635

3. phosphomethylpyrimidine kinase (PMPK), EC 2.7.4.7
   4-Amino-2-methyl-5-phosphomethylpyrimidine + ATP -> 2-Methyl-4-amino-5-hydroxymethylpyrimidine diphosphate + ADP  (cytosol)
   Genes: 1005545.3.2900_18.peg

4. thiamine-phosphate diphosphorylase (TMPPP), EC 2.5.1.3
   2-Methyl-4-amino-5-hydroxymethylpyrimidine diphosphate + 4-Methyl-5-(2-phosphoethyl)-thiazole + H+ -> Diphosphate + Thiamin monophosphate  (cytosol)
   Genes: BB97_RS01695

5. Thiamin Phosphatase (THMP), EC 3.1.3.1, 3.1.3.100, 3.1.3.2
   H2O + Thiamin monophosphate -> phosphate + Thiamin  (cytosol)
   Genes: WP_001302045.1

6. thiamine kinase (TMK), EC 2.7.1.89
   ATP + Thiamin -> ADP + H+ + Thiamin monophosphate  (cytosol)
   Genes: WP_001116562.1 or BB97_RS18060

7. thiamine-phosphate kinase (TMPK), EC 2.7.4.16
   ATP + Thiamin monophosphate -> ADP + Thiamine diphosphate  (cytosol)
   Genes: WP_000742111.1 or BB97_RS22550

8. Thiamine-phosphate diphosphorylase (TMPPP_1)
   2-Methyl-4-amino-5-hydroxymethylpyrimidine diphosphate + 4-Methyl-5-[2-(phosphonooxy)ethyl]-1,3-thiazole-2-carboxylate + 2 H+ <-> CO2 + Diphosphate + Thiamin monophosphate  (cytosol)
   Genes: 1005545.3.5034_5.peg

9. thiaminase (TMN), EC 3.5.99.2
   H2O + Thiamin -> 4-Amino-5-hydroxymethyl-2-methylpyrimidine + 4-Methyl-5-(2-hydroxyethyl)-thiazole + H+  (cytosol)
   Genes: BB97_RS21345 or WP_001237072.1

10. hydroxyethylthiazole kinase (HETZK), EC 2.7.1.50
   4-Methyl-5-(2-hydroxyethyl)-thiazole + ATP -> 4-Methyl-5-(2-phosphoethyl)-thiazole + ADP + H+  (cytosol)
   Genes: WP_001195634.1 or BB97_RS11630

11. 4-amino-2-methyl-5-phosphomethylpyrimidine synthetase (AMPMS2)
   5-amino-1-(5-phospho-D-ribosyl)imidazole + H2O + NAD+ -> 4-Amino-2-methyl-5-phosphomethylpyrimidine + 2 Formate + 3 H+ + NADH  (cytosol)

12. 4-amino-2-methyl-5-phosphomethylpyrimidine synthetase (AMPMS3)
   5-amino-1-(5-phospho-D-ribosyl)imidazole + S-Adenosyl-L-methionine -> 4-Amino-2-methyl-5-phosphomethylpyrimidine + carbon monoxide + 5-Deoxyadenosine + Formate + 2 H+ + L-methionine  (cytosol)
   Genes: 1005545.3.5035_16.peg

13. tRNA uracil 4-sulfurtransferase (THII)
   Adenylyl-[ThiS protein] + S-sulfanylcysteine-[IscS protein] + NADPH <-> AMP + HS-[IscS protein] + NADP+ + Thiocarboxy-[ThiS protein]  (cytosol)
   Genes: 1005545.3.628_15.peg

14. Thiazole synthase (DXYTST)
   1-deoxy-D-xylulose 5-phosphate + Iminoglycine + Thiocarboxy-[ThiS protein] <-> 2-[(2R,5Z)-2-Carboxy-4-methylthiazol-5(2H)-ylidene]ethyl phosphate + 2 H2O + H+ + [ThiS protein]  (cytosol)
   Genes: 1005545.3.5031.peg

15. thiazole phosphate synthesis (THZPSN)
   ATP + L-cysteine + 1-deoxy-D-xylulose 5-phosphate + L-tyrosine -> 4-Hydroxy-benzyl alcohol + 4-Methyl-5-(2-phosphoethyl)-thiazole + L-alanine + AMP + CO2 + H2O + H+ + Diphosphate  (cytosol)
   Genes: (WP_001166238.1 or BB97_RS01705) and WP_000144581.1 and unknown gene and BB97_RS01700 and unknown gene and BB97_RS01710